One subsystem of AGORA2 Cutibacterium acnes HL037PA1, a genome-scale metabolic model of Cutibacterium acnes HL037PA1, version 2.01: 14 reactions and 16 genes.

- N2-Acetyl-L-aminoadipyl-delta-phosphate + NADPH -> N2-Acetyl-L-aminoadipate semialdehyde + NADP+ + phosphate in the cytosol. Lysine biosynthesis AAA pathway 2/AcetylCoA to Lysine, encoded by WP_002544238.1 or HMPREF9620_RS08815.
- H2O + Lysopine + NADP+ <-> H+ + L-lysine + NADPH + Pyruvate in the cytosol. N2-(D-1-carboxylethyl)-L-lysine:NADP+ oxidoreductase (L-lysine-forming), encoded by WP_002517422.1 or HMPREF9620_RS08820.
- L-Aspartate 4-semialdehyde + Pyruvate <-> 4-hydroxy-tetrahydrodipicolinate + H2O + H+ in the cytosol. 4-hydroxy-tetrahydrodipicolinate synthase, encoded by 765122.3.1610.peg.
- 4-hydroxy-tetrahydrodipicolinate + H+ + NADH <-> H2O + NAD+ + 2,3,4,5-Tetrahydrodipicolinate in the cytosol. 4-hydroxy-tetrahydrodipicolinate reductase, encoded by 765122.3.1433.peg.
- LL-2,6-Diaminoheptanedioate + 2-Oxoglutarate <-> L-glutamate + H2O + H+ + 2,3,4,5-Tetrahydrodipicolinate in the cytosol. L,L-diaminopimelate aminotransferase (EC 2.6.1.83), encoded by 765122.3.658.peg.
- 2-Oxoglutarate + N-Succinyl-LL-2,6-diaminoheptanedioate <-> L-glutamate + N-Succinyl-2-L-amino-6-oxoheptanedioate in the cytosol. succinyldiaminopimelate transaminase (EC 2.6.1.17), encoded by 765122.3.1596_10.peg.
- NAD+ + 2,3,4,5-Tetrahydrodipicolinate <-> 2,3-Dihydrodipicolinate + H+ + NADH in the cytosol. 2,3,4,5-Tetrahydrodipicolinate:NAD+ oxidoreductase, encoded by WP_002518511.1.
- 2,3-Dihydrodipicolinate + H+ + NADPH -> NADP+ + 2,3,4,5-Tetrahydrodipicolinate in the cytosol. dihydrodipicolinate reductase (NADPH) (EC 1.3.1.26), encoded by WP_002518511.1.
- H2O + Succinyl-CoA + 2,3,4,5-Tetrahydrodipicolinate -> CoA + N-Succinyl-2-L-amino-6-oxoheptanedioate in the cytosol. tetrahydrodipicolinate succinylase (EC 2.3.1.117), encoded by 765122.3.1598.peg.
- H2O + N6-Acetyl-LL-2,6-diaminoheptanedioate <-> LL-2,6-Diaminoheptanedioate + Acetate in the cytosol. N-acetyl-L,L-diaminopimelate deacetylase (EC 3.5.1.47), encoded by 765122.3.1990_17.peg.
- LL-2,6-Diaminoheptanedioate <-> meso-2,6-Diaminoheptanedioate in the cytosol. diaminopimelate epimerase (EC 5.1.1.7), encoded by WP_002524993.1 or HMPREF9620_RS01875.
- meso-2,6-Diaminoheptanedioate + H+ -> CO2 + L-lysine in the cytosol. diaminopimelate decarboxylase (EC 4.1.1.20), encoded by 765122.3.1555_21.peg.
- H2O + N-Succinyl-LL-2,6-diaminoheptanedioate -> LL-2,6-Diaminoheptanedioate + Succinate in the cytosol. succinyl-diaminopimelate desuccinylase (EC 3.5.1.18), encoded by 765122.3.1604.peg.
- 2-oxoadipate(2-) + NAD+ + Ammonium <-> 2-aminomuconate(2-) + H2O + H+ + NADH in the cytosol. rxn01421, encoded by WP_002525094.1.

Subsystem: Lysine metabolism